Nicotinate and nicotinamide metabolism - Pseudomonas syringae CC1557
KEGG pathway psyr00760
Organism: Pseudomonas syringae CC1557 (Prokaryotes > Bacteria > other Gammaproteobacteria > Pseudomonas)
Genes are placed on KEGG's reference pathway by orthology. The organism may not use every step.
Class: Metabolism > Metabolism of cofactors and vitamins

NAD biosynthesis, aspartate => quinolinate => NAD (module M00115, complete in this genome):
(1) L-Aspartate => Iminoaspartate. L-Aspartate + Oxygen <=> Iminoaspartate + Hydrogen peroxide (R00481, EC 1.4.3.16). Catalysed by L-aspartate oxidase: N018_05700.
(2) Iminoaspartate => Quinolinate. Quinolinate + 2 H2O + Orthophosphate <=> Iminoaspartate + Glycerone phosphate (R04292, EC 2.5.1.72). Catalysed by quinolinate synthase: N018_18510.
(3) Quinolinate => Nicotinate D-ribonucleotide. Nicotinate D-ribonucleotide + Diphosphate + CO2 <=> Quinolinate + 5-Phospho-alpha-D-ribose 1-diphosphate (R03348, EC 2.4.2.19). Catalysed by nicotinate-nucleotide pyrophosphorylase (carboxylating): N018_21615.
(4) Nicotinate D-ribonucleotide <=> Deamino-NAD+. ATP + Nicotinate D-ribonucleotide <=> Diphosphate + Deamino-NAD+ (R03005, EC 2.7.7.18). Catalysed by nicotinate-nucleotide adenylyltransferase: N018_22640.
(5) Deamino-NAD+ => NAD+. ATP + Deamino-NAD+ + Ammonia <=> AMP + Diphosphate + NAD+ (R00189, EC 6.3.1.5). Catalysed by NAD+ synthase: N018_23125.

Further reactions:
- Succinate semialdehyde => Succinate. Succinate semialdehyde + NAD+ + H2O <=> Succinate + NADH + H+ (R00713, EC 1.2.1.16, 1.2.1.24). Catalysed by succinate-semialdehyde dehydrogenase / glutarate-semialdehyde dehydrogenase: N018_15240, gabD (N018_24540), N018_14265, gabD (N018_00925); succinate-semialdehyde dehydrogenase: N018_15340.
- Succinate semialdehyde => Succinate. Succinate semialdehyde + NADP+ + H2O <=> Succinate + NADPH + H+ (R00714, EC 1.2.1.16, 1.2.1.79). Catalysed by succinate-semialdehyde dehydrogenase / glutarate-semialdehyde dehydrogenase: N018_15240, gabD, N018_14265; succinate-semialdehyde dehydrogenase: N018_15340.
- Nicotinate D-ribonucleotide <=> Nicotinate. Nicotinate D-ribonucleotide + Diphosphate + ADP + Orthophosphate <=> Nicotinate + 5-Phospho-alpha-D-ribose 1-diphosphate + ATP + H2O + H+ (R01724, EC 6.3.4.21). Catalysed by nicotinate phosphoribosyltransferase: N018_23120.
- Nicotinate D-ribonucleotide => Nicotinate D-ribonucleoside. Nicotinate D-ribonucleotide + H2O <=> Nicotinate D-ribonucleoside + Orthophosphate (R03346, EC 3.1.3.5). Catalysed by 5'-nucleotidase: N018_09645; 5'/3'-nucleotidase: N018_18850.
- Deamino-NAD+ => Nicotinate D-ribonucleotide. Deamino-NAD+ + H2O <=> AMP + Nicotinate D-ribonucleotide (R03004, EC 3.6.1.22, 3.6.1.9). Catalysed by NAD+ diphosphatase: N018_15025; nucleoside triphosphate diphosphatase: N018_06940.
- Nicotinamide => Nicotinate. Nicotinamide + H2O <=> Nicotinate + Ammonia (R01268, EC 3.5.1.19). Catalysed by nicotinamidase/pyrazinamidase: N018_15720.
- NAD+ => Nicotinamide D-ribonucleotide. NAD+ + H2O <=> AMP + Nicotinamide D-ribonucleotide (R00103, EC 3.6.1.22, 3.6.1.9). Catalysed by NAD+ diphosphatase: N018_15025; nucleoside triphosphate diphosphatase: N018_06940.
- Nicotinamide D-ribonucleotide <=> NAD+. ATP + Nicotinamide D-ribonucleotide <=> Diphosphate + NAD+ (R00137, EC 2.7.7.18). Catalysed by nicotinate-nucleotide adenylyltransferase: N018_22640.
- NAD+ => NADP+. ATP + NAD+ <=> ADP + NADP+ (R00104, EC 2.7.1.23). Catalysed by NAD+ kinase: ppnK (N018_17840).
- NAD+ <=> NADP+. NADPH + NAD+ <=> NADP+ + NADH (R00112, EC 1.6.1.1). Catalysed by NAD(P) transhydrogenase: N018_08840.
- NAD+ => Nicotinamide. NAD+ + Histone N6-acetyl-L-lysine + H2O <=> Nicotinamide + Histone-L-lysine + O-Acetyl-ADP-ribose + H+ (R10633, EC 2.3.1.286). Catalysed by NAD-dependent protein deacetylase/lipoamidase: N018_06985.
- NAD+ => Nicotinamide. NAD+ + Protein N6-acetyl-L-lysine + H2O <=> Nicotinamide + Protein lysine + O-Acetyl-ADP-ribose + H+ (R10634, EC 2.3.1.286). Catalysed by NAD-dependent protein deacetylase/lipoamidase: N018_06985.
- NAD+ <=> NADP+. NADPH + NAD+ + H+ <=> NADP+ + NADH + H+ (R13176, EC 7.1.1.1). Catalysed by proton-translocating NAD(P)+ transhydrogenase subunit alpha: N018_25330, N018_25335, N018_14270, N018_14275; proton-translocating NAD(P)+ transhydrogenase subunit beta: N018_25340, N018_14280.
- Nicotinamide D-ribonucleotide => Nicotinate D-ribonucleotide. Nicotinamide D-ribonucleotide + H2O <=> Nicotinate D-ribonucleotide + Ammonia (R02322, EC 3.5.1.42). Catalysed by nicotinamide-nucleotide amidase: N018_18810.
- Nicotinamide D-ribonucleotide => Nicotinamide-beta-riboside. Nicotinamide D-ribonucleotide + H2O <=> Nicotinamide-beta-riboside + Orthophosphate (R02323, EC 3.1.3.5). Catalysed by 5'-nucleotidase: N018_09645; 5'/3'-nucleotidase: N018_18850.

Modules complete in this genome:
- NAD biosynthesis, aspartate => quinolinate => NAD (M00115)
